One subsystem of Gut microbiome atlas model msp_0127, a genome-scale metabolic model of Ruminococcus sp. CAG:353 & sp. 2789STDY5834938 (metagenomic species pangenome msp_0127): 22 reactions.
The model file names no subsystems; reactions are grouped by the subsystem or pathway that their identifiers have in BiGG, VMH, KEGG or MetaCyc, so a group may be only a fragment of its pathway.

1. UDPglucose 4-epimerase, EC 5.1.3.2
   UDP-glucose ⇌ UDP-galactose  (cytosol)

2. UDP-D-galactopyranose furanomutase, EC 5.4.99.9
   UDP-galactose ⇌ UDP-D-galacto-1,4-furanose  (cytosol)

3. UDPglucose:alpha-D-galactose-1-phosphate uridylyltransferase, EC 2.7.7.12
   UDP-glucose + D-Galactose 1-phosphate ⇌ UDP-galactose + Glucose-1-phosphate  (cytosol)

4. Galactosylglycerol galactohydrolase, EC 3.2.1.22
   H2O + Galactosylglycerol → Glycerol + Galactose  (cytosol)

5. ATP:D-galactose 1-phosphotransferase, EC 2.7.1.6
   ATP + Galactose → ADP + D-Galactose 1-phosphate  (cytosol)

6. D-Galactose:NAD+ 1-oxidoreductase, EC 1.1.1.21
   NADH + H+ + Galactose ⇌ NAD + Dulcose  (cytosol)

7. Protein-N(pai)-phosphohistidine:sugar N(pai)-phosphotransferase, EC 2.7.1.69
   H+ + Dulcose + Protein N-pros-phosphohistidine → Galactitol 1-phosphate + Protein histidine  (cytosol)

8. D-Galactose:NADP+ 1-oxidoreductase, EC 1.1.1.21
   NADPH + H+ + Galactose ⇌ NADP + Dulcose  (cytosol)

9. 1-alpha-D-Galactosyl-myo-inositol galactohydrolase, EC 3.2.1.22
   H2O + Galactinol → Galactose + L-Inositol  (cytosol)

10. Epimelibiose galactohydrolase, EC 3.2.1.22
   H2O + Epimelibiose → Galactose + D-Mannose  (cytosol)

11. Melibiitol galactohydrolase, EC 3.2.1.22
   H2O + Melibiitol → Galactose + Sorbitol  (cytosol)

12. ATP:D-tagatose-6-phosphate 1-phosphotransferase, EC 2.7.1.11, 2.7.1.144, 2.7.1.145, 2.7.1.56
   ATP + D-Tagatose 6-phosphate → ADP + D-Tagatose 1,6-biphosphate  (cytosol)

13. ITP:D-Tagatose 6-phosphate 1-phosphotransferase, EC 2.7.1.11
   ITP + D-Tagatose 6-phosphate ⇌ IDP + D-Tagatose 1,6-biphosphate  (cytosol)

14. CTP:D-Tagatose 6-phosphate 1-phosphotransferase, EC 2.7.1.11
   CTP + D-Tagatose 6-phosphate → CDP + D-Tagatose 1,6-biphosphate  (cytosol)

15. UTP:D-Tagatose 6-phosphate 1-phosphotransferase, EC 2.7.1.11
   UTP + D-Tagatose 6-phosphate → UDP + D-Tagatose 1,6-biphosphate  (cytosol)

16. a-galactosidase (stachyose), EC 3.2.1.22
   H2O + Stachyose → Galactose + Melitose  (cytosol)

17. Raffinose galactohydrolase, EC 3.2.1.22
   H2O + Melitose → Sucrose + Galactose  (cytosol)

18. alpha-D-Glucoside glucohydrolase, EC 3.2.1.20, 3.2.1.26, 3.2.1.48
   H2O + Sucrose → D-Glucose + D-Fructose  (cytosol)

19. Raffinose fructohydrolase, EC 3.2.1.26
   H2O + Melitose → D-Fructose + Melibiose  (cytosol)

20. alpha-D-Glucoside glucohydrolase, EC 3.2.1.20, 3.2.1.22
   H2O + Melibiose → D-Glucose + Galactose  (cytosol)

21. Stachyose fructohydrolase, EC 3.2.1.26
   H2O + Stachyose → D-Fructose + Manninotriose  (cytosol)

22. rxn03838, EC 3.2.1.22
   H2O + Manninotriose → Galactose + Melibiose  (cytosol)

Subsystem: Galactose metabolism